Pentose phosphate pathway in Marvinbryantia formatexigens
Subsystem of Marvinbryantia_formatexigens_I_52_DSM_14469 (opencobra/cobratoolbox), a genome-scale metabolic model of Marvinbryantia formatexigens. It holds 18 reactions and 21 genes.

1. Deoxyribokinase (DRBK), EC 2.7.1.15
   ATP + 2-deoxy-D-ribose => 2-deoxy-D-ribose 5-phosphate(2-) + ADP + H+  (cytosol)
   Genes: 478749.5.peg.1171

2. 2-Deoxy-D-ribose-5-phosphate acetaldehyde-lyase (DRPAr)
   2-deoxy-D-ribose 5-phosphate(2-) <=> acetaldehyde + Glyceraldehyde 3-phosphate  (cytosol)
   Genes: 478749.5.peg.3059

3. Transketolase (TKT1), EC 2.2.1.1
   alpha-D-Ribose 5-phosphate + D-xylulose 5-phosphate(2-) <=> Glyceraldehyde 3-phosphate + Sedoheptulose 7-phosphate  (cytosol)
   Genes: 478749.5.peg.4060 and 478749.5.peg.4061

4. Transketolase (TKT2), EC 2.2.1.1
   D-Erythrose 4-phosphate + D-xylulose 5-phosphate(2-) <=> D-Fructose 6-phosphate + Glyceraldehyde 3-phosphate  (cytosol)
   Genes: 478749.5.peg.4060 and 478749.5.peg.4061

5. ATPSedoheptulose 7-phosphate 1-phosphotransferase (PFK_3), EC 2.7.1, 2.7.1.11
   ATP + Sedoheptulose 7-phosphate => ADP + H+ + Sedoheptulose 1,7-bisphosphate  (cytosol)
   Genes: 478749.5.peg.1572 or 478749.5.peg.2467 or 478749.5.peg.2536 or 478749.5.peg.4056

6. Sedoheptulose 1,7-bisphosphate D-glyceraldehyde-3-phosphate-lyase (FBA3), EC 4.1.2, 4.1.2.13
   Sedoheptulose 1,7-bisphosphate <=> Dihydroxyacetone phosphate + D-Erythrose 4-phosphate  (cytosol)
   Genes: 478749.5.peg.1172 or 478749.5.peg.2466 or 478749.5.peg.704

7. 2-Deoxy-D-Ribose 1-Phosphate 1, 5-Phosphomutase Ec:5.4.2.7 (r0570)
   2-Deoxy-D-ribose 1-phosphate <=> 2-deoxy-D-ribose 5-phosphate(2-)  (cytosol)
   Genes: 478749.5.peg.3057

8. 2-dehydro-3-deoxy-phosphogluconate aldolase (EDA), EC 4.1.2.14, 4.1.2.55
   2-Dehydro-3-deoxy-D-gluconate 6-phosphate => Glyceraldehyde 3-phosphate + pyruvate  (cytosol)

9. Gluconate dehydratase (GLCND)
   D-gluconate => 2-Dehydro-3-deoxy-D-gluconate + H2O  (cytosol)
   Genes: 478749.5.peg.844

10. 6-Phosphogluconolactonase (PGL), EC 3.1.1.31
   6-phospho-D-glucono-1,5-lactone + H2O => 6-Phospho-D-gluconate + H+  (cytosol)
   Genes: 478749.5.peg.1285

11. Phosphopentomutase (PPM), EC 5.4.2, 5.4.2.2, 5.4.2.7
   alpha-D-Ribose 1-phosphate <=> alpha-D-Ribose 5-phosphate  (cytosol)
   Genes: 478749.5.peg.3057

12. Phosphoribosylpyrophosphate Synthetase (PRPPS), EC 2.7.6.1
   ATP + alpha-D-Ribose 5-phosphate <=> AMP + H+ + 5-Phospho-alpha-D-ribose 1-diphosphate  (cytosol)
   Genes: 478749.5.peg.1213 or 478749.5.peg.252

13. Ribose-5-Phosphate Isomerase (RPI), EC 5.3.1.6
   alpha-D-Ribose 5-phosphate <=> D-ribulose 5-phosphate(2-)  (cytosol)
   Genes: 478749.5.peg.3044

14. Ribulose 5-Phosphate 3-Epimerase (RPE), EC 5.1.3.1
   D-ribulose 5-phosphate(2-) <=> D-xylulose 5-phosphate(2-)  (cytosol)
   Genes: 478749.5.peg.2567

15. Ribokinase (RBK), EC 2.7.1.15
   ATP + D-ribose => ADP + H+ + alpha-D-Ribose 5-phosphate  (cytosol)
   Genes: 478749.5.peg.1171

16. D-Ribulokinase (RBK_D)
   ATP + D-ribulose => ADP + H+ + D-ribulose 5-phosphate(2-)  (cytosol)
   Genes: 478749.5.peg.2800

17. L-ribulokinase (L-ribulose) (RBK_L1), EC 2.7.1.16
   ATP + L-Ribulose => ADP + H+ + L-Ribulose 5-phosphate  (cytosol)
   Genes: 478749.5.peg.2800

18. Xylulokinase (XYLK), EC 2.7.1.17
   ATP + D-xylulose => ADP + H+ + D-xylulose 5-phosphate(2-)  (cytosol)
   Genes: 478749.5.peg.2026 or 478749.5.peg.89